Methane metabolism in Prevotella sp. CAG:1124 (metagenomic species pangenome msp_0568)
Subsystem of Gut microbiome atlas model msp_0568, a genome-scale metabolic model of Prevotella sp. CAG:1124 (metagenomic species pangenome msp_0568). It holds 3 reactions.
The model file names no subsystems; reactions are grouped by the subsystem or pathway that their identifiers have in BiGG, VMH, KEGG or MetaCyc, so a group may be only a fragment of its pathway.

reaction | equation | compartment | EC | gene rule | PMID
ATP:D-fructose-6-phosphate 1-phosphotransferase | ATP + D-fructose-6-phosphate -> ADP + D-fructose-1,6-bisphosphate | cytosol | 2.7.1.11 | - | -
D-Fructose-1,6-bisphosphate 1-phosphohydrolase | H2O + D-fructose-1,6-bisphosphate -> Phosphate + H+ + D-fructose-6-phosphate | cytosol | 3.1.3.11 | - | -
D-Fructose-1,6-bisphosphate D-glyceraldehyde-3-phosphate-lyase | D-fructose-1,6-bisphosphate <-> Glycerone-phosphate + Glyceraldehyde3-phosphate | cytosol | 4.1.2.13 | - | -